Valine, leucine and isoleucine biosynthesis - Helicobacter pylori P12
KEGG pathway hpp00290
Organism: Helicobacter pylori P12 (Prokaryotes > Bacteria > Campylobacterota > Helicobacter)
Genes are placed on KEGG's reference pathway by orthology. The organism may not use every step.
Class: Metabolism > Amino acid metabolism

Valine/isoleucine biosynthesis, pyruvate => valine / 2-oxobutanoate => isoleucine (module M00019, partly present)
Step 1: Pyruvate => (S)-2-Acetolactate. Reaction R00226. No gene is listed for this step.
Step 2: (S)-2-Acetolactate <=> 3-Hydroxy-3-methyl-2-oxobutanoic acid (R05071, EC 1.1.1.86). Catalysed by ketol-acid reductoisomerase: ilvC (HPP12_1582).
Step 3: 3-Hydroxy-3-methyl-2-oxobutanoic acid <=> (R)-2,3-Dihydroxy-3-methylbutanoate. (R)-2,3-Dihydroxy-3-methylbutanoate + NADP+ <=> 3-Hydroxy-3-methyl-2-oxobutanoic acid + NADPH + H+ (R04440, EC 1.1.1.86). Catalysed by ketol-acid reductoisomerase: ilvC.
* Alternative to steps 2-3: (S)-2-Acetolactate => (R)-2,3-Dihydroxy-3-methylbutanoate. (R)-2,3-Dihydroxy-3-methylbutanoate + NADP+ <=> (S)-2-Acetolactate + NADPH + H+ (R04439, EC 1.1.1.86). Catalysed by ketol-acid reductoisomerase: ilvC.
Step 4: (R)-2,3-Dihydroxy-3-methylbutanoate => 3-Methyl-2-oxobutanoic acid. Reaction R04441. No gene is listed for this step.
Step 5: 3-Methyl-2-oxobutanoic acid => L-Valine. L-Valine + 2-Oxoglutarate <=> 3-Methyl-2-oxobutanoic acid + L-Glutamate (R01214, EC 2.6.1.42). Catalysed by branched-chain amino acid aminotransferase: ilvE (HPP12_1446).
Step 6: New starting compound: 2-Oxobutanoate => (S)-2-Aceto-2-hydroxybutanoate. Reaction R08648. No gene is listed for this step.
Step 7: (S)-2-Aceto-2-hydroxybutanoate <=> (R)-3-Hydroxy-3-methyl-2-oxopentanoate (R05069, EC 1.1.1.86). Catalysed by ketol-acid reductoisomerase: ilvC.
Step 8: (R)-3-Hydroxy-3-methyl-2-oxopentanoate <=> (R)-2,3-Dihydroxy-3-methylpentanoate. (R)-2,3-Dihydroxy-3-methylpentanoate + NADP+ <=> (R)-3-Hydroxy-3-methyl-2-oxopentanoate + NADPH + H+ (R05068, EC 1.1.1.86). Catalysed by ketol-acid reductoisomerase: ilvC.
Step 9: (R)-2,3-Dihydroxy-3-methylpentanoate => (S)-3-Methyl-2-oxopentanoic acid. Reaction R05070. No gene is listed for this step.
Step 10: (S)-3-Methyl-2-oxopentanoic acid => L-Isoleucine. L-Isoleucine + 2-Oxoglutarate <=> (S)-3-Methyl-2-oxopentanoic acid + L-Glutamate (R02199, EC 2.6.1.42). Catalysed by branched-chain amino acid aminotransferase: ilvE.

Further reactions
* L-Leucine <=> 4-Methyl-2-oxopentanoate. L-Leucine + 2-Oxoglutarate <=> 4-Methyl-2-oxopentanoate + L-Glutamate (R01090, EC 2.6.1.42). Catalysed by branched-chain amino acid aminotransferase: ilvE.
